One subsystem of NP_bin_1_pep (JianfengLiu1/Biohydrogen_GEMs_iMeta), a genome-scale metabolic model of an organism or community that the file does not name: 4 reactions and 1 gene.
The model file names no subsystems; reactions are grouped by the subsystem or pathway that their identifiers have in BiGG, VMH, KEGG or MetaCyc, so a group may be only a fragment of its pathway.

1. 4-hydroxybenzoate--coenzyme A ligase, EC 6.2.1.27
   4-Hydroxybenzoate + ATP + Coenzyme A → 4 hydroxybenoyl CoA + AMP + Diphosphate  (cytosol)
   Rhea 23116, 23117; KEGG R01300; MetaNetX MNXR96224

2. Succinyl:4-hydroxybenzoate CoA transferase
   4-Hydroxybenzoate + Succinyl-CoA ⇌ 4 hydroxybenoyl CoA + Succinate  (cytosol)
   Genes: NP_bin_1_GM000361
   MetaNetX MNXR104615

3. Succinyl:benzoate CoA transferase
   Benzoate + 4 H+ + Succinyl-CoA ⇌ Benzoyl-CoA + Succinate  (cytosol)
   Genes: NP_bin_1_GM000361
   MetaNetX MNXR104614

4. Benzoylsuccinyl-CoA thiolase
   Coenzyme A + 4 H+ + O-Succinylbenzoyl-CoA ⇌ Benzoyl-CoA + Succinyl-CoA  (cytosol)
   MetaNetX MNXR96324

Subsystem: Aromatic Compound degradation